One subsystem of L_lactis_NZ9000 (DriesClose/Validation-PaRMMoSaHN), a genome-scale metabolic model of an organism or community that the file does not name: 3 reactions and 2 genes.

reaction | equation | compartment | EC | gene rule | PMID
Acetyl-CoA:acetyl-CoA C-acetyltransferase | 2 Acetyl-CoA <=> CoA + Acetoacetyl-CoA | cytosol | 2.3.1.16, 2.3.1.9 | KDHFCO_04870 | -
butanoyl-CoA:acetyl-CoA C-butanoyltransferase | Acetyl-CoA + Butyryl-CoA <=> CoA + 3-Oxohexanoyl-CoA | cytosol | 2.3.1.9, 2.3.1.16 | KDHFCO_04870 | -
3-Hydroxy-2-methylpropanoate:NAD+ oxidoreductase | NAD + (2R)-3-hydroxy-2-methylpropanoate <=> H+ + NADH + (2S)-2-methyl-3-oxopropanoate | cytosol | 1.1.1.31 | KDHFCO_12975 | -

Genes: KDHFCO_04870, KDHFCO_12975

Subsystem: 2-methylpropene degradation